# Biosynthesis of amino acids - Oenanthe melanoleuca (Eastern black-eared wheatear)
KEGG pathway oma01230
Organism: Oenanthe melanoleuca (Eastern black-eared wheatear) (Eukaryotes > Animals > Birds > Passeriformes)
The steps and any description are KEGG's general ones. This genome's genes are matched to them by orthology.
Class: Pathway map

This map presents a modular architecture of the biosynthesis pathways of twenty amino acids, which may be viewed as consisting of the core part and its extensions. The core part is the KEGG module for conversion of three-carbon compounds from glyceraldehyde-3P to pyruvate, together with the pathways around serine and glycine. This KEGG module is the most conserved one in the KEGG MODULE database and is found in almost all the completely sequenced genomes. The extensions are the pathways containing the reaction modules RM001, RM033, RM032, and RM002 for biosynthesis of branched-chain amino acids (left) and basic amino acids (bottom), and the pathways for biosynthesis of histidine and aromatic amino acids (top right). It is interesting to note that the so-called essential amino acids that cannot be synthesized in human and other organisms generally appear in these extensions. Furthermore, the bottom extension of basic amino acids appears to be most divergent containing multiple pathways for lysine biosynthesis and multiple gene sets for arginine biosynthesis.

Glycolysis, core module involving three-carbon compounds (module M00002, complete in this genome)
1. Glycerone phosphate <=> D-Glyceraldehyde 3-phosphate. D-Glyceraldehyde 3-phosphate <=> Glycerone phosphate (R01015, EC 5.3.1.1). Catalysed by triosephosphate isomerase (TIM): TPI1 (130249208).
2. D-Glyceraldehyde 3-phosphate <=> 3-Phospho-D-glyceroyl phosphate. D-Glyceraldehyde 3-phosphate + Orthophosphate + NAD+ <=> 3-Phospho-D-glyceroyl phosphate + NADH + H+ (R01061, EC 1.2.1.12). Catalysed by glyceraldehyde 3-phosphate dehydrogenase (phosphorylating): GAPDH (130267118).
3. 3-Phospho-D-glyceroyl phosphate <=> 3-Phospho-D-glycerate. ATP + 3-Phospho-D-glycerate <=> ADP + 3-Phospho-D-glyceroyl phosphate (R01512, EC 2.7.2.3). Catalysed by phosphoglycerate kinase: PGK1 (130252983).
4. 3-Phospho-D-glycerate <=> 2-Phospho-D-glycerate. 2-Phospho-D-glycerate <=> 3-Phospho-D-glycerate (R01518, EC 5.4.2.11). Catalysed by 2,3-bisphosphoglycerate-dependent phosphoglycerate mutase: PGAM1 (130254763).
5. 2-Phospho-D-glycerate <=> Phosphoenolpyruvate. 2-Phospho-D-glycerate <=> Phosphoenolpyruvate + H2O (R00658, EC 4.2.1.11). Catalysed by enolase 1/2/3: ENO2 (130248517), ENO1 (130261673); enolase 4: ENO4 (130254849).
6. Phosphoenolpyruvate => Pyruvate. ATP + Pyruvate <=> ADP + Phosphoenolpyruvate (R00200, EC 2.7.1.40). Catalysed by pyruvate kinase: PKM (130257224).

Urea cycle (module M00029, complete in this genome)
1. Ammonia => Carbamoyl phosphate. 2 ATP + Ammonia + CO2 + H2O <=> 2 ADP + Orthophosphate + Carbamoyl phosphate (R00149, EC 6.3.4.16). Catalysed by carbamoyl-phosphate synthase (ammonia): CPS1 (130255623).
2. Carbamoyl phosphate + L-Ornithine => L-Citrulline. Carbamoyl phosphate + L-Ornithine <=> Orthophosphate + L-Citrulline (R01398, EC 2.1.3.3). Catalysed by ornithine carbamoyltransferase: OTC (130253418).
3. L-Citrulline + L-Aspartate => N-(L-Arginino)succinate. ATP + L-Citrulline + L-Aspartate <=> AMP + Diphosphate + N-(L-Arginino)succinate (R01954, EC 6.3.4.5). Catalysed by argininosuccinate synthase: ASS1 (130260000).
4. N-(L-Arginino)succinate => L-Arginine + Fumarate. N-(L-Arginino)succinate <=> Fumarate + L-Arginine (R01086, EC 4.3.2.1). Catalysed by argininosuccinate lyase: 130260949, 130260951.
5. L-Arginine => L-Ornithine + Urea. L-Arginine + H2O <=> L-Ornithine + Urea (R00551, EC 3.5.3.1). Catalysed by arginase: ARG2 (130254362).

Pentose phosphate pathway, non-oxidative phase, fructose-6P => ribose-5P (module M00007, complete in this genome)
1. D-Fructose 6-phosphate + D-Glyceraldehyde 3-phosphate <=> D-Erythrose 4-phosphate + D-Xylulose 5-phosphate (R01067, EC 2.2.1.1). Catalysed by transketolase: TKT (130258484).
2. D-Erythrose 4-phosphate + D-Fructose 6-phosphate <=> Sedoheptulose 7-phosphate + D-Glyceraldehyde 3-phosphate. Sedoheptulose 7-phosphate + D-Glyceraldehyde 3-phosphate <=> D-Erythrose 4-phosphate + D-Fructose 6-phosphate (R08575, EC 2.2.1.2). Catalysed by transaldolase: TALDO1 (130254539).
3. Sedoheptulose 7-phosphate + D-Glyceraldehyde 3-phosphate <=> D-Ribose 5-phosphate + D-Xylulose 5-phosphate (R01641, EC 2.2.1.1). Catalysed by transketolase: TKT.
4. D-Xylulose 5-phosphate <=> D-Ribulose 5-phosphate. D-Ribulose 5-phosphate <=> D-Xylulose 5-phosphate (R01529, EC 5.1.3.1). Catalysed by ribulose-phosphate 3-epimerase: RPE (130255348).
5. D-Ribulose 5-phosphate <=> D-Ribose 5-phosphate. D-Ribose 5-phosphate <=> D-Ribulose 5-phosphate (R01056, EC 5.3.1.6). Catalysed by ribose 5-phosphate isomerase A: RPIA (130252339).

Citrate cycle, first carbon oxidation, oxaloacetate => 2-oxoglutarate (module M00010, complete in this genome)
1. Oxaloacetate + Acetyl-CoA => Citrate. Citrate + CoA <=> Acetyl-CoA + H2O + Oxaloacetate (R00351, EC 2.3.3.1). Catalysed by citrate synthase: CS (130265699).
2. Citrate => Isocitrate. Citrate <=> cis-Aconitate + H2O (R01325, EC 4.2.1.3). Catalysed by aconitate hydratase: ACO2 (130265075), ACO1 (130265552). Then: Isocitrate <=> cis-Aconitate + H2O (R01900, EC 4.2.1.3). Catalysed by aconitate hydratase: ACO2, ACO1. Alternatively: Citrate <=> Isocitrate (R01324, EC 4.2.1.3). Catalysed by aconitate hydratase: ACO2, ACO1.
3. Isocitrate => 2-Oxoglutarate. Isocitrate + NADP+ <=> Oxalosuccinate + NADPH + H+ (R01899, EC 1.1.1.42). Catalysed by isocitrate dehydrogenase: IDH1 (130255584), IDH2 (130257327). Then: Oxalosuccinate <=> 2-Oxoglutarate + CO2 (R00268, EC 1.1.1.42). Catalysed by isocitrate dehydrogenase: IDH1, IDH2. Alternatively: Isocitrate + NADP+ <=> 2-Oxoglutarate + CO2 + NADPH + H+ (R00267, EC 1.1.1.42). Catalysed by isocitrate dehydrogenase: IDH1, IDH2. Alternatively: Isocitrate + NAD+ <=> 2-Oxoglutarate + CO2 + NADH + H+ (R00709, EC 1.1.1.41). Catalysed by isocitrate dehydrogenase (NAD+): IDH3B (130252106), IDH3A (130257283).

Serine biosynthesis, glycerate-3P => serine (module M00020, complete in this genome)
1. 3-Phospho-D-glycerate <=> 3-Phosphonooxypyruvate. 3-Phospho-D-glycerate + NAD+ <=> 3-Phosphonooxypyruvate + NADH + H+ (R01513, EC 1.1.1.95). Catalysed by D-3-phosphoglycerate dehydrogenase / 2-oxoglutarate reductase: PHGDH (130256502).
2. 3-Phosphonooxypyruvate <=> O-Phospho-L-serine. O-Phospho-L-serine + 2-Oxoglutarate <=> 3-Phosphonooxypyruvate + L-Glutamate (R04173, EC 2.6.1.52). Catalysed by phosphoserine aminotransferase: PSAT1 (130264856).
3. O-Phospho-L-serine => L-Serine. O-Phospho-L-serine + H2O <=> L-Serine + Orthophosphate (R00582, EC 3.1.3.3). Catalysed by phosphoserine phosphatase: PSPH (130260915).

Proline biosynthesis, glutamate => proline (module M00015, complete in this genome)
1. L-Glutamate => L-Glutamyl 5-phosphate. ATP + L-Glutamate <=> ADP + L-Glutamyl 5-phosphate (R00239, EC 2.7.2.11). Catalysed by delta-1-pyrroline-5-carboxylate synthetase: ALDH18A1 (130254587).
2. L-Glutamyl 5-phosphate => L-Glutamate 5-semialdehyde. L-Glutamate 5-semialdehyde + Orthophosphate + NADP+ <=> L-Glutamyl 5-phosphate + NADPH + H+ (R03313, EC 1.2.1.41). Catalysed by delta-1-pyrroline-5-carboxylate synthetase: ALDH18A1.
3. L-Glutamate 5-semialdehyde => (S)-1-Pyrroline-5-carboxylate. L-Glutamate 5-semialdehyde <=> (S)-1-Pyrroline-5-carboxylate + H2O (R03314). Non-enzymatic.
4. (S)-1-Pyrroline-5-carboxylate => L-Proline. L-Proline + NADP+ <=> (S)-1-Pyrroline-5-carboxylate + NADPH + H+ (R01251, EC 1.5.1.2). Catalysed by pyrroline-5-carboxylate reductase: PYCR3 (130250446), PYCR1 (130260604).

Cysteine biosynthesis, homocysteine + serine => cysteine (module M00338, complete in this genome)
1. L-Serine + L-Homocysteine => L-Cystathionine. L-Serine + L-Homocysteine <=> L-Cystathionine + H2O (R01290, EC 4.2.1.22). Catalysed by cystathionine beta-synthase: 130260205, 130260210.
2. L-Cystathionine => L-Cysteine. L-Cystathionine + H2O <=> L-Cysteine + Ammonia + 2-Oxobutanoate (R01001, EC 4.4.1.1). Catalysed by cystathionine gamma-lyase: 130256107, 130256108, 130256469.

Further reactions
  3-Methyl-2-oxobutanoic acid <=> L-Valine. L-Valine + 2-Oxoglutarate <=> 3-Methyl-2-oxobutanoic acid + L-Glutamate (R01214, EC 2.6.1.42). Catalysed by branched-chain amino acid aminotransferase: BCAT1 (130248693).
  (S)-3-Methyl-2-oxopentanoic acid <=> L-Isoleucine. L-Isoleucine + 2-Oxoglutarate <=> (S)-3-Methyl-2-oxopentanoic acid + L-Glutamate (R02199, EC 2.6.1.42). Catalysed by branched-chain amino acid aminotransferase: BCAT1.
  L-Homocysteine => L-Methionine. 5-Methyltetrahydrofolate + L-Homocysteine <=> Tetrahydrofolate + L-Methionine (R00946, EC 2.1.1.13). Catalysed by 5-methyltetrahydrofolate--homocysteine methyltransferase: MTR (130251050).
  L-Threonine => 2-Oxobutanoate. L-Threonine <=> 2-Oxobutanoate + Ammonia (R00996, EC 4.3.1.19). Catalysed by threonine dehydratase: 130255118; L-serine/L-threonine ammonia-lyase: SDSL (130259656).
  L-Methionine => S-Adenosyl-L-methionine. Orthophosphate + Diphosphate + S-Adenosyl-L-methionine <=> ATP + L-Methionine + H2O (R00177, EC 2.5.1.6). Catalysed by S-adenosylmethionine synthetase: MAT1A (130255099), MAT2B (130258740), MAT2A (130261868).
  N-Acetylornithine => L-Ornithine. N-Acetylornithine + H2O <=> Acetate + L-Ornithine (R00669, EC 3.5.1.14). Catalysed by aminoacylase: ACY1 (130258277).
  D-Fructose 6-phosphate <=> D-Fructose 1,6-bisphosphate. ATP + D-Fructose 6-phosphate <=> ADP + D-Fructose 1,6-bisphosphate (R00756, EC 2.7.1.11). Catalysed by 6-phosphofructokinase 1: PFKP (130250398), PFKL (130257025), PFKM (130265669).
  D-Fructose 1,6-bisphosphate <=> D-Glyceraldehyde 3-phosphate. D-Fructose 1,6-bisphosphate <=> Glycerone phosphate + D-Glyceraldehyde 3-phosphate (R01068, EC 4.1.2.13). Catalysed by fructose-bisphosphate aldolase, class I: ALDOC (130261004), 130265593.
  Phenylpyruvate => L-Phenylalanine. L-Phenylalanine + 2-Oxoglutarate <=> Phenylpyruvate + L-Glutamate (R00694, EC 2.6.1.1). Catalysed by aspartate aminotransferase, cytoplasmic: GOT1 (130254955); aspartate aminotransferase, mitochondrial: GOT2 (130257631).
  3-(4-Hydroxyphenyl)pyruvate => L-Tyrosine. L-Tyrosine + 2-Oxoglutarate <=> 3-(4-Hydroxyphenyl)pyruvate + L-Glutamate (R00734, EC 2.6.1.1). Catalysed by aspartate aminotransferase, cytoplasmic: GOT1; aspartate aminotransferase, mitochondrial: GOT2.
  D-Ribose 5-phosphate => 5-Phospho-alpha-D-ribose 1-diphosphate. ATP + D-Ribose 5-phosphate <=> AMP + 5-Phospho-alpha-D-ribose 1-diphosphate (R01049, EC 2.7.6.1). Catalysed by ribose-phosphate pyrophosphokinase: PRPS1 (130253102), PRPS2 (130258866).
  Pyruvate => Oxaloacetate. ATP + Pyruvate + HCO3- <=> ADP + Orthophosphate + Oxaloacetate (R00344, EC 6.4.1.1). Catalysed by pyruvate carboxylase: PC (130262919).
  L-Aspartate <=> Oxaloacetate. L-Aspartate + 2-Oxoglutarate <=> Oxaloacetate + L-Glutamate (R00355, EC 2.6.1.1). Catalysed by aspartate aminotransferase, cytoplasmic: GOT1; aspartate aminotransferase, mitochondrial: GOT2.
  L-Aspartate => L-Asparagine. ATP + L-Aspartate + L-Glutamine + H2O <=> AMP + Diphosphate + L-Asparagine + L-Glutamate (R00578, EC 6.3.5.4). Catalysed by asparagine synthase (glutamine-hydrolysing): ASNS (130249835).
  L-Glutamate => L-Glutamine. ATP + L-Glutamate + Ammonia <=> ADP + Orthophosphate + L-Glutamine (R00253, EC 6.3.1.2). Catalysed by glutamine synthetase: GLUL (130256511), 130260138.
  L-Threonine <=> Glycine. L-Threonine <=> Glycine + Acetaldehyde (R00751, EC 4.1.2.48). Catalysed by threonine aldolase: 130260644.
  Glycine <=> L-Serine. 5,10-Methylenetetrahydrofolate + Glycine + H2O <=> Tetrahydrofolate + L-Serine (R00945, EC 2.1.2.1). Catalysed by glycine hydroxymethyltransferase: SHMT1 (130259261), SHMT2 (130265693).
  L-Serine => Pyruvate. L-Serine <=> Pyruvate + Ammonia (R00220, EC 4.3.1.17, 4.3.1.19). Catalysed by threonine dehydratase: 130255118; L-serine/L-threonine ammonia-lyase: SDSL.
  2-Oxoglutarate <=> L-Glutamate. L-Alanine + 2-Oxoglutarate <=> Pyruvate + L-Glutamate (R00258, EC 2.6.1.2). Catalysed by alanine transaminase: GPT2 (130257729), GPT (130266288), 130266297.
  (S)-1-Pyrroline-5-carboxylate => L-Proline. L-Proline + NAD+ <=> (S)-1-Pyrroline-5-carboxylate + NADH + H+ (R01248, EC 1.5.1.2). Catalysed by pyrroline-5-carboxylate reductase: PYCR3, PYCR1.
  L-Phenylalanine => L-Tyrosine. Tetrahydrobiopterin + L-Phenylalanine + Oxygen <=> Dihydrobiopterin + L-Tyrosine + H2O (R01795, EC 1.14.16.1). Catalysed by phenylalanine-4-hydroxylase: PAH (130248317).
  L-Leucine <=> 4-Methyl-2-oxopentanoate. L-Leucine + 2-Oxoglutarate <=> 4-Methyl-2-oxopentanoate + L-Glutamate (R01090, EC 2.6.1.42). Catalysed by branched-chain amino acid aminotransferase: BCAT1.

Modules complete in this genome
  Serine biosynthesis, glycerate-3P => serine (M00020)
  Urea cycle (M00029)
  Cysteine biosynthesis, homocysteine + serine => cysteine (M00338)
  Citrate cycle, first carbon oxidation, oxaloacetate => 2-oxoglutarate (M00010)
  Glycolysis, core module involving three-carbon compounds (M00002)
  PRPP biosynthesis, ribose-5P => PRPP (M00005)
  Pentose phosphate pathway, non-oxidative phase, fructose-6P => ribose-5P (M00007)
  Proline biosynthesis, glutamate => proline (M00015)
  Arginine biosynthesis, ornithine => arginine (M00844)
